filtered-Reactions.tbl (DriesClose/Validation-PaRMMoSaHN): PWY-8443
Organism: an organism or community that the file does not name
3 reactions and 4 genes.

reaction | equation | compartment | EC | gene rule | PMID
rxn00165_c0: L-serine ammonia-lyase | L-Serine => Pyruvate + NH3 | cytosol | 4.3.1.19, 4.2.1.16 | KDHFCO_09000 and KDHFCO_09005 | -
rxn00283_c0: alanine racemase | L-Alanine <=> D-Alanine | cytosol | 5.1.1.10, 5.1.1.1 | KDHFCO_08840 | -
rxn00737_c0: L-threonine ammonia-lyase (2-oxobutanoate-forming) | L-Threonine => NH3 + 2-Oxobutyrate | cytosol | 4.3.1.19, 4.2.1.16 | KDHFCO_06675 | -